A KEGG organism pathway
Organism: Enterobacter sichuanensis (Prokaryotes > Bacteria > Enterobacteria > Enterobacter)
Genes are placed on KEGG's reference pathway by orthology. The organism may not use every step.

Reaction sequence 1
1. Nitrate => Nitrite. Nitrite + Acceptor + H2O <=> Nitrate + Reduced acceptor (R00798, EC 1.7.99.-). Catalysed by nitrate reductase / nitrite oxidoreductase, alpha subunit: C1N69_12770; nitrate reductase / nitrite oxidoreductase, beta subunit: narH (C1N69_12765); assimilatory nitrate reductase catalytic subunit: C1N69_12795; nitrate reductase gamma subunit: narI (C1N69_12755). Alternatively: Nitrate + Hydroquinone <=> Nitrite + Quinone + H2O (R09497, EC 1.7.5.1). Catalysed by nitrate reductase / nitrite oxidoreductase, alpha subunit: C1N69_12770; nitrate reductase / nitrite oxidoreductase, beta subunit: narH; nitrate reductase gamma subunit: narI.
2. Nitrite => Ammonia. Ammonia + 3 NAD+ + 2 H2O <=> Nitrite + 3 NADH + 3 H+ (R00787, EC 1.7.1.15, 1.7.1.4). Catalysed by nitrite reductase [NAD(P)H]: nirD (C1N69_12800); nitrite reductase (NADH) large subunit: C1N69_21285; nitrite reductase (NADH) small subunit: nirD (C1N69_21290).

The pathway described above: Nitrogen cycle - Enterobacter sichuanensis
KEGG pathway esh01310
Class: Pathway map

This map is essentially the same as map00910 Nitrogen metabolism, but an emphasis here is how chemical compounds are transformed as a biogeochemical cycle and how different microorganisms are involved in specific transformation processes represented by KEGG module M numbers. They include: nitrogen fixation of converting atmospheric nitrogen to ammonia by diazotrophs, such as Rhizobium and Klebsiella, nitrification or oxidation of ammonia to nitrite and nitrate by denitrifying bacteria, such as Nitrosospira, denitrification or reduction of nitrate ultimately to molecular nitrogen by denitrifying bacteria, such as Pseudomonas, dissimilatory nitrate reduction from nitrate to ammonia by many bacteria including Enterobacteria, and annamox or anaerobic ammonium oxidation for conversion of nitrite and ammonium ion directly to molecular nitrogen by certain Planctomycetota. In the nitrogen cycle, eukaryotes are involved only in the energy-consuming assimilatory nitrate reduction. More details of organism groups responsible for each transformation step can be viewed from Taxonomy mapping.

Modules complete in this genome
  Assimilatory nitrate reduction, nitrate => ammonia (M00531)
  Dissimilatory nitrate reduction, nitrate => ammonia (M00530)
